AGORA2 Streptococcus agalactiae GB00013: Fatty acid synthesis
Organism: Streptococcus agalactiae GB00013
109 reactions and 7 genes.

reaction | equation | compartment | EC | gene rule | PMID
3OAS10M11: 10-methyl-undecanoyl-ACPmalonyl-[acyl-carrier-protein] C-acyltransferase (decarboxylating) | 10-methyl-undecanoyl-ACP + proton + Malonyl-[acyl-carrier protein] => 12-methyl-3-oxo-tridecanoyl-ACP + acyl carrier protein + Carbon dioxide | cytosol | 2.3.1.41 | SAG0303_RS114495 and (SAG0303_RS114520 or SAG0303_RS118940) | -
3OAR12M13: 12-methyl-3-oxo-tridecanoyl-ACPNADP+ oxidoreductase | 12-methyl-3-oxo-tridecanoyl-ACP + proton + Nicotinamide adenine dinucleotide phosphate - reduced <=> 12-methyl-3-hydroxy-tridecanoyl-ACP + Nicotinamide adenine dinucleotide phosphate | cytosol | 1.1.1.100 | SAG0303_RS118975 or SAG0303_RS114515 | -
3OAS12M13: 12-methyl-tridecanoyl-ACPmalonyl-[acyl-carrier-protein] C-acyltransferase (decarboxylating) | 12-methyl-tridecanoyl-ACP + proton + Malonyl-[acyl-carrier protein] => 14-methyl-3-oxo-pentadecanoyl-ACP + acyl carrier protein + Carbon dioxide | cytosol | 2.3.1.41 | (SAG0303_RS118940 or SAG0303_RS114520) and SAG0303_RS114495 | -
3OAR14M15: 14-methyl-3-oxo-pentadecanoyl-ACPNADP+ oxidoreductase | 14-methyl-3-oxo-pentadecanoyl-ACP + proton + Nicotinamide adenine dinucleotide phosphate - reduced <=> 14-methyl-3-hydroxy-pentadecanoyl-ACP + Nicotinamide adenine dinucleotide phosphate | cytosol | 1.1.1.100 | SAG0303_RS118975 or SAG0303_RS114515 | -
3OAS2M3: 2-methylpropionyl-ACPmalonyl-[acyl-carrier-protein] C-acyltransferase (decarboxylating) | 2-methylpropionyl-ACP,isobutyryl-ACP + proton + Malonyl-[acyl-carrier protein] => 4-methyl-3-oxo-pentanoyl-ACP + acyl carrier protein + Carbon dioxide | cytosol | 2.3.1.41 | (SAG0303_RS114520 or SAG0303_RS118940) and SAG0303_RS114495 | -
3OAR4M5: 4-methyl-3-oxo-pentanoyl-ACPNADP+ oxidoreductase | 4-methyl-3-oxo-pentanoyl-ACP + proton + Nicotinamide adenine dinucleotide phosphate - reduced <=> 4-methyl-3-hydroxy-pentanoyl-ACP + Nicotinamide adenine dinucleotide phosphate | cytosol | 1.1.1.100 | SAG0303_RS118975 or SAG0303_RS114515 | -
3OAS3M4: 3-methylbutanoyl-ACPmalonyl-[acyl-carrier-protein] C-acyltransferase (decarboxylating) | 3-methylbutanoyl-ACP,isovaleryl-ACP + proton + Malonyl-[acyl-carrier protein] => 5-methyl-3-oxo-hexanoyl-ACP + acyl carrier protein + Carbon dioxide | cytosol | 2.3.1.41 | (SAG0303_RS114520 or SAG0303_RS118940) and SAG0303_RS114495 | -
3OAR5M6: 5-methyl-3-oxo-hexanoyl-ACPNADP+ oxidoreductase | 5-methyl-3-oxo-hexanoyl-ACP + proton + Nicotinamide adenine dinucleotide phosphate - reduced <=> 5-methyl-3-hydroxy-hexanoyl-ACP + Nicotinamide adenine dinucleotide phosphate | cytosol | 1.1.1.100 | SAG0303_RS114515 or SAG0303_RS118975 | -
3HAD5M6: 5-methyl-3-hydroxy-hexanoyl-ACP hydro-lyase | 5-methyl-3-hydroxy-hexanoyl-ACP => 5-methyl-trans-hex-2-enoyl-ACP + Water | cytosol | 4.2.1.59 | - | -
EAR5M6: 5mthex2eACP[c][e]:nad[c]P+ oxidoreductase (A-specific) | 5-methyl-trans-hex-2-enoyl-ACP + proton + Nicotinamide adenine dinucleotide phosphate - reduced => 5-methyl-hexanoyl-ACP + Nicotinamide adenine dinucleotide phosphate | cytosol | 1.3.1.10 | - | -
3OAS5M6: 5-methyl-hexanoyl-ACPmalonyl-[acyl-carrier-protein] C-acyltransferase (decarboxylating) | 5-methyl-hexanoyl-ACP + proton + Malonyl-[acyl-carrier protein] => 7-methyl-3-oxo-octanoyl-ACP + acyl carrier protein + Carbon dioxide | cytosol | 2.3.1.41 | SAG0303_RS114495 and (SAG0303_RS114520 or SAG0303_RS118940) | -
3OAR7M8: 7-methyl-3-oxo-octanoyl-ACPNADP+ oxidoreductase | 7-methyl-3-oxo-octanoyl-ACP + proton + Nicotinamide adenine dinucleotide phosphate - reduced <=> 7-methyl-3-hydroxy-octanoyl-ACP + Nicotinamide adenine dinucleotide phosphate | cytosol | 1.1.1.100 | SAG0303_RS114515 or SAG0303_RS118975 | -
3HAD7M8: 7-methyl-3-hydroxy-octanoyl-ACP hydro-lyase | 7-methyl-3-hydroxy-octanoyl-ACP => 7-methyl-trans-oct-2-enoyl-ACP + Water | cytosol | 4.2.1.59 | - | -
EAR7M8: 7mtoct2eACP[c][e]:nad[c]P+ oxidoreductase (A-specific) | 7-methyl-trans-oct-2-enoyl-ACP + proton + Nicotinamide adenine dinucleotide phosphate - reduced => 7-methyl-octanoyl-ACP + Nicotinamide adenine dinucleotide phosphate | cytosol | 1.3.1.10 | - | -
3OAS7M8: 7-methyl-octanoyl-ACPmalonyl-[acyl-carrier-protein] C-acyltransferase (decarboxylating) | 7-methyl-octanoyl-ACP + proton + Malonyl-[acyl-carrier protein] => 9-methyl-3-oxo-decanoyl-ACP + acyl carrier protein + Carbon dioxide | cytosol | 2.3.1.41 | SAG0303_RS114495 and (SAG0303_RS118940 or SAG0303_RS114520) | -
3OAR9M10: 9-methyl-3-oxo-decanoyl-ACPNADP+ oxidoreductase | 9-methyl-3-oxo-decanoyl-ACP + proton + Nicotinamide adenine dinucleotide phosphate - reduced <=> 9-methyl-3-hydroxy-decanoyl-ACP + Nicotinamide adenine dinucleotide phosphate | cytosol | 1.1.1.100 | SAG0303_RS114515 or SAG0303_RS118975 | -
3HAD9M10: 9-methyl-3-hydroxy-decanoyl-ACP hydro-lyase | 9-methyl-3-hydroxy-decanoyl-ACP => 9-methyl-trans-dec-2-enoyl-ACP + Water | cytosol | 4.2.1.59 | - | -
EAR9M10x: 9-methyl-trans-dec-2-enoyl-ACPNAD+ oxidoreductase (A-specific) | 9-methyl-trans-dec-2-enoyl-ACP + proton + Nicotinamide adenine dinucleotide - reduced => 9-methyl-decanoyl-ACP + Nicotinamide adenine dinucleotide | cytosol | 1.3.1.9 | - | -
3OAS9M10: 9-methyl-decanoyl-ACPmalonyl-[acyl-carrier-protein] C-acyltransferase (decarboxylating) | 9-methyl-decanoyl-ACP + proton + Malonyl-[acyl-carrier protein] => 11-methyl-3-oxo-dodecanoyl-ACP + acyl carrier protein + Carbon dioxide | cytosol | 2.3.1.41 | (SAG0303_RS118940 or SAG0303_RS114520) and SAG0303_RS114495 | -
3OAR11M12: 11-methyl-3-oxo-dodecanoyl-ACPNADP+ oxidoreductase | 11-methyl-3-oxo-dodecanoyl-ACP + proton + Nicotinamide adenine dinucleotide phosphate - reduced <=> 11-methyl-3-hydroxy-dodecanoyl-ACP + Nicotinamide adenine dinucleotide phosphate | cytosol | 1.1.1.100 | SAG0303_RS114515 or SAG0303_RS118975 | -
3HAD11M12: 11-methyl-3-hydroxy-dodecanoyl-ACP hydro-lyase | 11-methyl-3-hydroxy-dodecanoyl-ACP => 11-methyl-trans-dodec-2-enoyl-ACP + Water | cytosol | 4.2.1.59 | - | -
EAR11M12x: 11-methyl-trans-dodec-2-enoyl-ACPNAD+ oxidoreductase (A-specific) | 11-methyl-trans-dodec-2-enoyl-ACP + proton + Nicotinamide adenine dinucleotide - reduced => 11-methyl-dodecanoyl-ACP + Nicotinamide adenine dinucleotide | cytosol | 1.3.1.9 | - | -
3OAS11M12: 11-methyl-dodecanoyl-ACPmalonyl-[acyl-carrier-protein] C-acyltransferase (decarboxylating) | 11-methyl-dodecanoyl-ACP + proton + Malonyl-[acyl-carrier protein] => 13-methyl-3-oxo-tetra-decanoyl-ACP + acyl carrier protein + Carbon dioxide | cytosol | 2.3.1.41 | (SAG0303_RS118940 or SAG0303_RS114520) and SAG0303_RS114495 | -
3OAR13M14: 13-methyl-3-oxo-tetra-decanoyl-ACPNADP+ oxidoreductase | 13-methyl-3-oxo-tetra-decanoyl-ACP + proton + Nicotinamide adenine dinucleotide phosphate - reduced <=> 13-methyl-3-hydroxy-tetra-decanoyl-ACP + Nicotinamide adenine dinucleotide phosphate | cytosol | 1.1.1.100 | SAG0303_RS114515 or SAG0303_RS118975 | -
3HAD13M14: 13-methyl-3-hydroxy-tetra-decanoyl-ACP hydro-lyase | 13-methyl-3-hydroxy-tetra-decanoyl-ACP => 13-methyl-trans-tetra-dec-2-enoyl-ACP + Water | cytosol | 4.2.1.59 | - | -
EAR13M14x: 13-methyl-trans-tetra-dec-2-enoyl-ACPNAD+ oxidoreductase (A-specific) | 13-methyl-trans-tetra-dec-2-enoyl-ACP + proton + Nicotinamide adenine dinucleotide - reduced => 13-methyl-tetra-decanoyl-ACP + Nicotinamide adenine dinucleotide | cytosol | 1.3.1.9 | - | -
3OAS13M14: 13-methyl-tetra-decanoyl-ACPmalonyl-[acyl-carrier-protein] C-acyltransferase (decarboxylating) | 13-methyl-tetra-decanoyl-ACP + proton + Malonyl-[acyl-carrier protein] => 15-methyl-3-oxo-hexa-decanoyl-ACP + acyl carrier protein + Carbon dioxide | cytosol | 2.3.1.41 | (SAG0303_RS118940 or SAG0303_RS114520) and SAG0303_RS114495 | -
3OAR15M16: 15-methyl-3-oxo-hexa-decanoyl-ACPNADP+ oxidoreductase | 15-methyl-3-oxo-hexa-decanoyl-ACP + proton + Nicotinamide adenine dinucleotide phosphate - reduced <=> 15-methyl-3-hydroxy-hexa-decanoyl-ACP + Nicotinamide adenine dinucleotide phosphate | cytosol | 1.1.1.100 | SAG0303_RS114515 or SAG0303_RS118975 | -
3HAD15M16: 15-methyl-3-hydroxy-hexa-decanoyl-ACP hydro-lyase | 15-methyl-3-hydroxy-hexa-decanoyl-ACP => 15-methyl-trans-hexa-dec-2-enoyl-ACP + Water | cytosol | 4.2.1.59 | - | -
EAR15M16: 15mtpalm2eACP[c][e]:nad[c]P+ oxidoreductase (A-specific) | 15-methyl-trans-hexa-dec-2-enoyl-ACP + proton + Nicotinamide adenine dinucleotide phosphate - reduced => 15-methyl-hexa-decanoyl-ACP + Nicotinamide adenine dinucleotide phosphate | cytosol | 1.3.1.10 | - | -
3OAS4M3O6: 4-methyl-3-oxo-hexanoyl-ACPmalonyl-[acyl-carrier-protein] C-acyltransferase (decarboxylating) | 2-methylbutanoyl-ACP,2-methylbutyryl-ACP + proton + Malonyl-[acyl-carrier protein] => 4-methyl-3-oxo-hexanoyl-ACP + acyl carrier protein + Carbon dioxide | cytosol | 2.3.1.41 | SAG0303_RS114495 and (SAG0303_RS114520 or SAG0303_RS118940) | -
3OAR4M6: 4-methyl-3-oxo-hexanoyl-ACPNADP+ oxidoreductase | 4-methyl-3-oxo-hexanoyl-ACP + proton + Nicotinamide adenine dinucleotide phosphate - reduced <=> 4-methyl-3-hydroxy-hexanoyl-ACP + Nicotinamide adenine dinucleotide phosphate | cytosol | 1.1.1.100 | SAG0303_RS118975 or SAG0303_RS114515 | -
3HAD4M6: 4-methyl-3-hydroxy-hexanoyl-ACP hydro-lyase | 4-methyl-3-hydroxy-hexanoyl-ACP => 4-methyl-trans-hex-2-enoyl-ACP + Water | cytosol | 4.2.1.59 | - | -
EAR4M6: 4mthex2eACP[c][e]:nad[c]P+ oxidoreductase (A-specific) | 4-methyl-trans-hex-2-enoyl-ACP + proton + Nicotinamide adenine dinucleotide phosphate - reduced => 4-methyl-hexanoyl-ACP + Nicotinamide adenine dinucleotide phosphate | cytosol | 1.3.1.10 | - | -
3OAS4M6: 4-methyl-hexanoyl-ACPmalonyl-[acyl-carrier-protein] C-acyltransferase (decarboxylating) | 4-methyl-hexanoyl-ACP + proton + Malonyl-[acyl-carrier protein] => 6-methyl-3-oxo-octanoyl-ACP + acyl carrier protein + Carbon dioxide | cytosol | 2.3.1.41 | SAG0303_RS114495 and (SAG0303_RS118940 or SAG0303_RS114520) | -
3OAR6M8: 6-methyl-3-oxo-octanoyl-ACPNADP+ oxidoreductase | 6-methyl-3-oxo-octanoyl-ACP + proton + Nicotinamide adenine dinucleotide phosphate - reduced <=> 6-methyl-3-hydroxy-octanoyl-ACP + Nicotinamide adenine dinucleotide phosphate | cytosol | 1.1.1.100 | SAG0303_RS118975 or SAG0303_RS114515 | -
3HAD6M8: 6-methyl-3-hydroxy-octanoyl-ACP hydro-lyase | 6-methyl-3-hydroxy-octanoyl-ACP => 6-methyl-trans-oct-2-enoyl-ACP + Water | cytosol | 4.2.1.59 | - | -
EAR6M8x: 6-methyl-trans-oct-2-enoyl-ACPNAD+ oxidoreductase (A-specific) | 6-methyl-trans-oct-2-enoyl-ACP + proton + Nicotinamide adenine dinucleotide - reduced => 6-methyl-octanoyl-ACP + Nicotinamide adenine dinucleotide | cytosol | 1.3.1.9 | - | -
3OAS6M8: 6-methyl-octanoyl-ACPmalonyl-[acyl-carrier-protein] C-acyltransferase (decarboxylating) | 6-methyl-octanoyl-ACP + proton + Malonyl-[acyl-carrier protein] => 8-methyl-3-oxo-decanoyl-ACP + acyl carrier protein + Carbon dioxide | cytosol | 2.3.1.41 | SAG0303_RS114495 and (SAG0303_RS114520 or SAG0303_RS118940) | -
3OAR8M10: 8-methyl-3-oxo-decanoyl-ACPNADP+ oxidoreductase | 8-methyl-3-oxo-decanoyl-ACP + proton + Nicotinamide adenine dinucleotide phosphate - reduced <=> 8-methyl-3-hydroxy-decanoyl-ACP + Nicotinamide adenine dinucleotide phosphate | cytosol | 1.1.1.100 | SAG0303_RS114515 or SAG0303_RS118975 | -
3HAD8M10: 8-methyl-3-hydroxy-decanoyl-ACP hydro-lyase | 8-methyl-3-hydroxy-decanoyl-ACP => 8-methyl-trans-dec-2-enoyl-ACP + Water | cytosol | 4.2.1.59 | - | -
EAR8M10x: 8-methyl-trans-dec-2-enoyl-ACPNAD+ oxidoreductase (A-specific) | 8-methyl-trans-dec-2-enoyl-ACP + proton + Nicotinamide adenine dinucleotide - reduced => 8-methyl-decanoyl-ACP + Nicotinamide adenine dinucleotide | cytosol | 1.3.1.9 | - | -
3OAS8M10: 8-methyl-decanoyl-ACPmalonyl-[acyl-carrier-protein] C-acyltransferase (decarboxylating) | 8-methyl-decanoyl-ACP + proton + Malonyl-[acyl-carrier protein] => 10-methyl-3-oxo-dodecanoyl-ACP + acyl carrier protein + Carbon dioxide | cytosol | 2.3.1.41 | SAG0303_RS114495 and (SAG0303_RS118940 or SAG0303_RS114520) | -
3OAR10M12: 10-methyl-3-oxo-dodecanoyl-ACPNADP+ oxidoreductase | 10-methyl-3-oxo-dodecanoyl-ACP + proton + Nicotinamide adenine dinucleotide phosphate - reduced <=> 10-methyl-3-hydroxy-dodecanoyl-ACP + Nicotinamide adenine dinucleotide phosphate | cytosol | 1.1.1.100 | SAG0303_RS114515 or SAG0303_RS118975 | -
3HAD10M12: 10-methyl-3-hydroxy-dodecanoyl-ACP hydro-lyase | 10-methyl-3-hydroxy-dodecanoyl-ACP => 10-methyl-trans-dodec-2-enoyl-ACP + Water | cytosol | 4.2.1.59 | - | -
EAR10M12: 10mtddec2eACP[c][e]:nad[c]P+ oxidoreductase (A-specific) | 10-methyl-trans-dodec-2-enoyl-ACP + proton + Nicotinamide adenine dinucleotide phosphate - reduced => 10-methyl-dodecanoyl-ACP + Nicotinamide adenine dinucleotide phosphate | cytosol | 1.3.1.10 | - | -
3OAS10M12: 10-methyl-dodecanoyl-ACPmalonyl-[acyl-carrier-protein] C-acyltransferase (decarboxylating) | 10-methyl-dodecanoyl-ACP + proton + Malonyl-[acyl-carrier protein] => 12-methyl-3-oxo-tetra-decanoyl-ACP + acyl carrier protein + Carbon dioxide | cytosol | 2.3.1.41 | SAG0303_RS114495 and (SAG0303_RS118940 or SAG0303_RS114520) | -
3OAR12M14: 12-methyl-3-oxo-tetra-decanoyl-ACPNADP+ oxidoreductase | 12-methyl-3-oxo-tetra-decanoyl-ACP + proton + Nicotinamide adenine dinucleotide phosphate - reduced <=> 12-methyl-3-hydroxy-tetra-decanoyl-ACP + Nicotinamide adenine dinucleotide phosphate | cytosol | 1.1.1.100 | SAG0303_RS118975 or SAG0303_RS114515 | -
3HAD12M14: 12-methyl-3-hydroxy-tetra-decanoyl-ACP hydro-lyase | 12-methyl-3-hydroxy-tetra-decanoyl-ACP => 12-methyl-trans-tetra-dec-2-enoyl-ACP + Water | cytosol | 4.2.1.59 | - | -
EAR12M14x: 12-methyl-trans-tetra-dec-2-enoyl-ACPNAD+ oxidoreductase (A-specific) | 12-methyl-trans-tetra-dec-2-enoyl-ACP + proton + Nicotinamide adenine dinucleotide - reduced => 12-methyl-tetra-decanoyl-ACP + Nicotinamide adenine dinucleotide | cytosol | 1.3.1.9 | - | -
3OAS12M14: 12-methyl-tetra-decanoyl-ACPmalonyl-[acyl-carrier-protein] C-acyltransferase (decarboxylating) | 12-methyl-tetra-decanoyl-ACP + proton + Malonyl-[acyl-carrier protein] => 14-methyl-3-oxo-hexa-decanoyl-ACP + acyl carrier protein + Carbon dioxide | cytosol | 2.3.1.41 | SAG0303_RS114495 and (SAG0303_RS118940 or SAG0303_RS114520) | -
3OAR14M16: 14-methyl-3-oxo-hexa-decanoyl-ACPNADP+ oxidoreductase | 14-methyl-3-oxo-hexa-decanoyl-ACP + proton + Nicotinamide adenine dinucleotide phosphate - reduced <=> 14-methyl-3-hydroxy-hexa-decanoyl-ACP + Nicotinamide adenine dinucleotide phosphate | cytosol | 1.1.1.100 | SAG0303_RS114515 or SAG0303_RS118975 | -
3HAD14M16: 14-methyl-3-hydroxy-hexa-decanoyl-ACP hydro-lyase | 14-methyl-3-hydroxy-hexa-decanoyl-ACP => 14-methyl-trans-hexa-dec-2-enoyl-ACP + Water | cytosol | 4.2.1.59 | - | -
EAR14M16: 14mtpalm2eACP[c][e]:nad[c]P+ oxidoreductase (A-specific) | 14-methyl-trans-hexa-dec-2-enoyl-ACP + proton + Nicotinamide adenine dinucleotide phosphate - reduced => 14-methyl-hexa-decanoyl-ACP + Nicotinamide adenine dinucleotide phosphate | cytosol | 1.3.1.10 | - | -
3OAS4M5: 4-methyl-pentanoyl-ACPmalonyl-[acyl-carrier-protein] C-acyltransferase (decarboxylating) | 4-methyl-pentanoyl-ACP + proton + Malonyl-[acyl-carrier protein] => 6-methyl-3-oxo-heptanoyl-ACP + acyl carrier protein + Carbon dioxide | cytosol | 2.3.1.41 | (SAG0303_RS114520 or SAG0303_RS118940) and SAG0303_RS114495 | -
3OAR6M7: 6-methyl-3-oxo-heptanoyl-ACPNADP+ oxidoreductase | 6-methyl-3-oxo-heptanoyl-ACP + proton + Nicotinamide adenine dinucleotide phosphate - reduced <=> 6-methyl-3-hydroxy-heptanoyl-ACP + Nicotinamide adenine dinucleotide phosphate | cytosol | 1.1.1.100 | SAG0303_RS118975 or SAG0303_RS114515 | -
3OAS6M7: 6-methyl-heptanoyl-ACPmalonyl-[acyl-carrier-protein] C-acyltransferase (decarboxylating) | 6-methyl-heptanoyl-ACP + proton + Malonyl-[acyl-carrier protein] => 8-methyl-3-oxo-nonanoyl-ACP + acyl carrier protein + Carbon dioxide | cytosol | 2.3.1.41 | SAG0303_RS114495 and (SAG0303_RS114520 or SAG0303_RS118940) | -
3OAR8M9: 8-methyl-3-oxo-nonanoyl-ACPNADP+ oxidoreductase | 8-methyl-3-oxo-nonanoyl-ACP + proton + Nicotinamide adenine dinucleotide phosphate - reduced <=> 8-methyl-3-hydroxy-nonanoyl-ACP + Nicotinamide adenine dinucleotide phosphate | cytosol | 1.1.1.100 | SAG0303_RS118975 or SAG0303_RS114515 | -
3OAS8M9: 8-methyl-nonanoyl-ACPmalonyl-[acyl-carrier-protein] C-acyltransferase (decarboxylating) | 8-methyl-nonanoyl-ACP + proton + Malonyl-[acyl-carrier protein] => 10-methyl-3-oxo-undecanoyl-ACP + acyl carrier protein + Carbon dioxide | cytosol | 2.3.1.41 | SAG0303_RS114495 and (SAG0303_RS118940 or SAG0303_RS114520) | -
3OAR10M11: 10-methyl-3-oxo-undecanoyl-ACPNADP+ oxidoreductase | 10-methyl-3-oxo-undecanoyl-ACP + proton + Nicotinamide adenine dinucleotide phosphate - reduced <=> 10-methyl-3-hydroxy-undecanoyl-ACP + Nicotinamide adenine dinucleotide phosphate | cytosol | 1.1.1.100 | SAG0303_RS114515 or SAG0303_RS118975 | -
ECOAH12: 3-hydroxyacyl-CoA dehydratase (3-hydroxyisobutyryl-CoA) | 2-Methylprop-2-enoyl-CoA + Water => (S)-3-Hydroxyisobutyryl-CoA | cytosol | 4.2.1.17 | WP_000667365.1 | -
ECOAH9: 2-Methylprop-2-enoyl-CoA (2-Methylbut-2-enoyl-CoA) | 2-methylcrotonoyl-CoA(4-) + Water <=> (2S,3S)-3-hydroxy-2-methylbutanoyl-CoA(4-) | cytosol | 4.2.1.17 | WP_000667365.1 | -
HACD9: 3-hydroxyacyl-CoA dehydrogenase (2-Methylacetoacetyl-CoA) | (2S,3S)-3-hydroxy-2-methylbutanoyl-CoA(4-) + Nicotinamide adenine dinucleotide <=> 2-methylacetoacetyl-CoA(4-) + proton + Nicotinamide adenine dinucleotide - reduced | cytosol | 1.1.1.35 | (unknown gene and SAG0303_RS111895) or SAG0303_RS111895 | -
HACD1: 3-hydroxyacyl-CoA dehydrogenase (acetoacetyl-CoA) | Acetoacetyl-CoA + proton + Nicotinamide adenine dinucleotide - reduced <=> (S)-3-hydroxybutanoyl-CoA(4-) + Nicotinamide adenine dinucleotide | cytosol | 1.1.1.35 | (unknown gene and SAG0303_RS111895) or SAG0303_RS111895 | -
ECOAH1: 3-hydroxyacyl-CoA dehydratase (3-hydroxybutanoyl-CoA) | (S)-3-hydroxybutanoyl-CoA(4-) <=> crotonoyl-CoA(4-) + Water | cytosol | 4.2.1.17 | WP_000667365.1 | -
HACD2: 3-hydroxyacyl-CoA dehydrogenase (3-oxohexanoyl-CoA) | 3-Oxohexanoyl-CoA + proton + Nicotinamide adenine dinucleotide - reduced <=> (S)-3-Hydroxyhexanoyl-CoA + Nicotinamide adenine dinucleotide | cytosol | 1.1.1.35 | (unknown gene and SAG0303_RS111895) or SAG0303_RS111895 | -
HACD3: 3-hydroxyacyl-CoA dehydrogenase (3-oxooctanoyl-CoA) | 3-Oxooctanoyl-CoA + proton + Nicotinamide adenine dinucleotide - reduced <=> (S)-3-Hydroxyoctanoyl-CoA + Nicotinamide adenine dinucleotide | cytosol | 1.1.1.35 | (SAG0303_RS111895 and unknown gene) or SAG0303_RS111895 | -
ECOAH3: 3-hydroxyacyl-CoA dehydratase (3-hydroxyoctanoyl-CoA) | (S)-3-Hydroxyoctanoyl-CoA <=> Water + trans-Oct-2-enoyl-CoA | cytosol | 4.2.1.17 | WP_000667365.1 | -
HACD4: 3-hydroxyacyl-CoA dehydrogenase (3-oxodecanoyl-CoA) | 3-Oxodecanoyl-CoA + proton + Nicotinamide adenine dinucleotide - reduced <=> (S)-3-Hydroxydecanoyl-CoA + Nicotinamide adenine dinucleotide | cytosol | 1.1.1.35 | (SAG0303_RS111895 and unknown gene) or SAG0303_RS111895 | -
ECOAH4: 3-hydroxyacyl-CoA dehydratase (3-hydroxydecanoyl-CoA) | (S)-3-Hydroxydecanoyl-CoA <=> trans-Dec-2-enoyl-CoA + Water | cytosol | 4.2.1.17 | WP_000667365.1 | -
HACD5: 3-hydroxyacyl-CoA dehydrogenase (3-oxododecanoyl-CoA) | 3-Oxododecanoyl-CoA + proton + Nicotinamide adenine dinucleotide - reduced <=> (S)-3-Hydroxydodecanoyl-CoA + Nicotinamide adenine dinucleotide | cytosol | 1.1.1.35 | (unknown gene and SAG0303_RS111895) or SAG0303_RS111895 | -
ECOAH5: 3-hydroxyacyl-CoA dehydratase (3-hydroxydodecanoyl-CoA) | (S)-3-Hydroxydodecanoyl-CoA <=> trans-Dodec-2-enoyl-CoA + Water | cytosol | 4.2.1.17 | WP_000667365.1 | -
HACD6: 3-hydroxyacyl-CoA dehydrogenase (3-oxotetradecanoyl-CoA) | 3-Oxotetradecanoyl-CoA + proton + Nicotinamide adenine dinucleotide - reduced <=> (S)-3-Hydroxytetradecanoyl-CoA + Nicotinamide adenine dinucleotide | cytosol | 1.1.1.35 | (unknown gene and SAG0303_RS111895) or SAG0303_RS111895 | -
ECOAH6: 3-hydroxyacyl-CoA dehydratase (3-hydroxytetradecanoyl-CoA) | (S)-3-Hydroxytetradecanoyl-CoA <=> Water + trans-Tetradec-2-enoyl-CoA | cytosol | 4.2.1.17 | WP_000667365.1 | -
HACD7: 3-hydroxyacyl-CoA dehydrogenase (3-oxohexadecanoyl-CoA) | 3-oxopalmitoyl-CoA(4-) + proton + Nicotinamide adenine dinucleotide - reduced <=> (S)-3-Hydroxyhexadecanoyl-CoA + Nicotinamide adenine dinucleotide | cytosol | 1.1.1.35 | (unknown gene and SAG0303_RS111895) or SAG0303_RS111895 | -
ECOAH7: 3-hydroxyacyl-CoA dehydratase (3-hydroxyhexadecanoyl-CoA) | (S)-3-Hydroxyhexadecanoyl-CoA <=> Water + trans-Hexadec-2-enoyl-CoA | cytosol | 4.2.1.17 | WP_000667365.1 | -
HADPCOADH3: 3-hydroxyadipyl-CoA dehydrogenase (NADH) | (3S)-3-Hydroxyadipyl-CoA + Nicotinamide adenine dinucleotide => proton + Nicotinamide adenine dinucleotide - reduced + 3-Oxoadipyl-CoA | cytosol | 1.1.1.35 | (SAG0303_RS111895 and unknown gene) or SAG0303_RS111895 | -
KAS14: beta-ketoacyl-ACP synthase | Acetyl-ACP + proton + Malonyl-[acyl-carrier protein] => acyl carrier protein + Acetoacetyl-ACP + Carbon dioxide | cytosol | 2.3.1.41 | (SAG0303_RS118940 or SAG0303_RS114520) and SAG0303_RS114495 | -
3OAR40: 3-oxoacyl-[acyl-carrier-protein] reductase (n-C4:0) | Acetoacetyl-ACP + proton + Nicotinamide adenine dinucleotide phosphate - reduced <=> (3R)-3-Hydroxyacyl-[acyl-carrier protein] + Nicotinamide adenine dinucleotide phosphate | cytosol | 1.1.1.100 | SAG0303_RS118975 or SAG0303_RS114515 | -
3HAD40: 3-hydroxyacyl-[acyl-carrier-protein] dehydratase (n-C4:0) | (3R)-3-Hydroxyacyl-[acyl-carrier protein] => But-2-enoyl-[acyl-carrier protein] + Water | cytosol | 4.2.1.59 | - | -
EAR40x: enoyl-[acyl-carrier-protein] reductase (NADH) (n-C4:0) | But-2-enoyl-[acyl-carrier protein] + proton + Nicotinamide adenine dinucleotide - reduced => Butyryl-ACP (n-C4:0ACP) + Nicotinamide adenine dinucleotide | cytosol | 1.3.1.9 | - | -
3OAS60: 3-oxoacyl-[acyl-carrier-protein] synthase (n-C6:0) | Butyryl-ACP (n-C4:0ACP) + proton + Malonyl-[acyl-carrier protein] => 3-Oxohexanoyl-[acyl-carrier protein] + acyl carrier protein + Carbon dioxide | cytosol | 2.3.1.41 | (SAG0303_RS114520 or SAG0303_RS118940) and SAG0303_RS114495 | -
3OAR60: 3-oxoacyl-[acyl-carrier-protein] reductase (n-C6:0) | 3-Oxohexanoyl-[acyl-carrier protein] + proton + Nicotinamide adenine dinucleotide phosphate - reduced <=> (R)-3-Hydroxyhexanoyl-[acyl-carrier protein] + Nicotinamide adenine dinucleotide phosphate | cytosol | 1.1.1.100 | SAG0303_RS118975 or SAG0303_RS114515 | -
3HAD60: 3-hydroxyacyl-[acyl-carrier-protein] dehydratase (n-C6:0) | (R)-3-Hydroxyhexanoyl-[acyl-carrier protein] => Water + trans-Hex-2-enoyl-[acyl-carrier protein] | cytosol | 4.2.1.59 | - | -
EAR60x: enoyl-[acyl-carrier-protein] reductase (NADH) (n-C6:0) | proton + Nicotinamide adenine dinucleotide - reduced + trans-Hex-2-enoyl-[acyl-carrier protein] => Hexanoyl-ACP (n-C6:0ACP) + Nicotinamide adenine dinucleotide | cytosol | 1.3.1.9 | - | -
3OAS80: 3-oxoacyl-[acyl-carrier-protein] synthase (n-C8:0) | proton + Hexanoyl-ACP (n-C6:0ACP) + Malonyl-[acyl-carrier protein] => 3-Oxooctanoyl-[acyl-carrier protein] + acyl carrier protein + Carbon dioxide | cytosol | 2.3.1.41 | SAG0303_RS114495 and (SAG0303_RS118940 or SAG0303_RS114520) | -
3OAR80: 3-oxoacyl-[acyl-carrier-protein] reductase (n-C8:0) | 3-Oxooctanoyl-[acyl-carrier protein] + proton + Nicotinamide adenine dinucleotide phosphate - reduced <=> (R)-3-Hydroxyoctanoyl-[acyl-carrier protein] + Nicotinamide adenine dinucleotide phosphate | cytosol | 1.1.1.100 | SAG0303_RS118975 or SAG0303_RS114515 | -
3HAD80: 3-hydroxyacyl-[acyl-carrier-protein] dehydratase (n-C8:0) | (R)-3-Hydroxyoctanoyl-[acyl-carrier protein] => Water + trans-Oct-2-enoyl-[acyl-carrier protein] | cytosol | 4.2.1.59 | - | -
EAR80x: enoyl-[acyl-carrier-protein] reductase (NADH) (n-C8:0) | proton + Nicotinamide adenine dinucleotide - reduced + trans-Oct-2-enoyl-[acyl-carrier protein] => Nicotinamide adenine dinucleotide + Octanoyl-ACP (n-C8:0ACP) | cytosol | 1.3.1.9 | - | -
3OAS100: 3-oxoacyl-[acyl-carrier-protein] synthase (n-C10:0) | proton + Malonyl-[acyl-carrier protein] + Octanoyl-ACP (n-C8:0ACP) => 3-Oxodecanoyl-[acyl-carrier protein] + acyl carrier protein + Carbon dioxide | cytosol | 2.3.1.41 | SAG0303_RS114495 and (SAG0303_RS118940 or SAG0303_RS114520) | -
3OAR100: 3-oxoacyl-[acyl-carrier-protein] reductase (n-C10:0) | 3-Oxodecanoyl-[acyl-carrier protein] + proton + Nicotinamide adenine dinucleotide phosphate - reduced <=> (R)-3-Hydroxydecanoyl-[acyl-carrier protein] + Nicotinamide adenine dinucleotide phosphate | cytosol | 1.1.1.100 | SAG0303_RS114515 or SAG0303_RS118975 | -
3HAD100: 3-hydroxyacyl-[acyl-carrier-protein] dehydratase (n-C10:0) | (R)-3-Hydroxydecanoyl-[acyl-carrier protein] => Water + trans-Dec-2-enoyl-[acyl-carrier protein] | cytosol | 4.2.1.59 | - | -
EAR100x: enoyl-[acyl-carrier-protein] reductase (NADH) (n-C10:0) | proton + Nicotinamide adenine dinucleotide - reduced + trans-Dec-2-enoyl-[acyl-carrier protein] => Decanoyl-ACP (n-C10:0ACP) + Nicotinamide adenine dinucleotide | cytosol | 1.3.1.9 | - | -
3OAS120: 3-oxoacyl-[acyl-carrier-protein] synthase (n-C12:0) | Decanoyl-ACP (n-C10:0ACP) + proton + Malonyl-[acyl-carrier protein] => 3-Oxododecanoyl-[acyl-carrier protein] + acyl carrier protein + Carbon dioxide | cytosol | 2.3.1.41 | SAG0303_RS114495 and (SAG0303_RS114520 or SAG0303_RS118940) | -
3OAR120: 3-oxoacyl-[acyl-carrier-protein] reductase (n-C12:0) | 3-Oxododecanoyl-[acyl-carrier protein] + proton + Nicotinamide adenine dinucleotide phosphate - reduced <=> (R)-3-Hydroxydodecanoyl-[acyl-carrier protein] + Nicotinamide adenine dinucleotide phosphate | cytosol | 1.1.1.100 | SAG0303_RS118975 or SAG0303_RS114515 | -
3HAD120: 3-hydroxyacyl-[acyl-carrier-protein] dehydratase (n-C12:0) | (R)-3-Hydroxydodecanoyl-[acyl-carrier protein] => Water + trans-Dodec-2-enoyl-[acyl-carrier protein] | cytosol | 4.2.1.59 | - | -
EAR120x: enoyl-[acyl-carrier-protein] reductase (NADH) (n-C12:0) | proton + Nicotinamide adenine dinucleotide - reduced + trans-Dodec-2-enoyl-[acyl-carrier protein] => Dodecanoyl-ACP (n-C12:0ACP) + Nicotinamide adenine dinucleotide | cytosol | 1.3.1.9 | - | -
3OAS140: 3-oxoacyl-[acyl-carrier-protein] synthase (n-C14:0) | Dodecanoyl-ACP (n-C12:0ACP) + proton + Malonyl-[acyl-carrier protein] => 3-Oxotetradecanoyl-[acyl-carrier protein] + acyl carrier protein + Carbon dioxide | cytosol | 2.3.1.41 | (SAG0303_RS118940 or SAG0303_RS114520) and SAG0303_RS114495 | -
3OAR140: 3-oxoacyl-[acyl-carrier-protein] reductase (n-C14:0) | 3-Oxotetradecanoyl-[acyl-carrier protein] + proton + Nicotinamide adenine dinucleotide phosphate - reduced <=> (R)-3-Hydroxytetradecanoyl-[acyl-carrier protein] + Nicotinamide adenine dinucleotide phosphate | cytosol | 1.1.1.100 | SAG0303_RS118975 or SAG0303_RS114515 | -
3HAD140: 3-hydroxyacyl-[acyl-carrier-protein] dehydratase (n-C14:0) | (R)-3-Hydroxytetradecanoyl-[acyl-carrier protein] => Water + trans-Tetradec-2-enoyl-[acyl-carrier protein] | cytosol | 4.2.1.59 | - | -
EAR140x: enoyl-[acyl-carrier-protein] reductase (NADH) (n-C14:0) | proton + Nicotinamide adenine dinucleotide - reduced + trans-Tetradec-2-enoyl-[acyl-carrier protein] => Myristoyl-ACP (n-C14:0ACP) + Nicotinamide adenine dinucleotide | cytosol | 1.3.1.9 | - | -
3OAS160: 3-oxoacyl-[acyl-carrier-protein] synthase (n-C16:0) | proton + Malonyl-[acyl-carrier protein] + Myristoyl-ACP (n-C14:0ACP) => 3-Oxohexadecanoyl-[acyl-carrier protein] + acyl carrier protein + Carbon dioxide | cytosol | 2.3.1.41 | SAG0303_RS114495 and (SAG0303_RS114520 or SAG0303_RS118940) | -
3OAR160: 3-oxoacyl-[acyl-carrier-protein] reductase (n-C16:0) | 3-Oxohexadecanoyl-[acyl-carrier protein] + proton + Nicotinamide adenine dinucleotide phosphate - reduced <=> R-3-hydroxypalmitoyl-[acyl-carrier protein] + Nicotinamide adenine dinucleotide phosphate | cytosol | 1.1.1.100 | SAG0303_RS114515 or SAG0303_RS118975 | -
3HAD160: 3-hydroxyacyl-[acyl-carrier-protein] dehydratase (n-C16:0) | R-3-hydroxypalmitoyl-[acyl-carrier protein] => Water + trans-Hexadec-2-enoyl-[acyl-carrier protein] | cytosol | 4.2.1.59 | - | -
EAR160x: enoyl-[acyl-carrier-protein] reductase (NADH) (n-C16:0) | proton + Nicotinamide adenine dinucleotide - reduced + trans-Hexadec-2-enoyl-[acyl-carrier protein] => Nicotinamide adenine dinucleotide + Palmitoyl-ACP (n-C16:0ACP) | cytosol | 1.3.1.9 | - | -
3OAS180: 3-oxoacyl-[acyl-carrier-protein] synthase (n-C18:0) | proton + Malonyl-[acyl-carrier protein] + Palmitoyl-ACP (n-C16:0ACP) => 3-Oxooctadecanoyl-[acyl-carrier protein] + acyl carrier protein + Carbon dioxide | cytosol | 2.3.1.41 | SAG0303_RS114495 and (SAG0303_RS114520 or SAG0303_RS118940) | -
3OAR180: 3-oxoacyl-[acyl-carrier-protein] reductase (n-C18:0) | 3-Oxooctadecanoyl-[acyl-carrier protein] + proton + Nicotinamide adenine dinucleotide phosphate - reduced <=> (R)-3-Hydroxyoctadecanoyl-[acyl-carrier protein] + Nicotinamide adenine dinucleotide phosphate | cytosol | 1.1.1.100 | SAG0303_RS114515 or SAG0303_RS118975 | -
3HAD180: 3-hydroxyacyl-[acyl-carrier-protein] dehydratase (n-C18:0) | (R)-3-Hydroxyoctadecanoyl-[acyl-carrier protein] => Water + trans-octadec-2-enoyl-[acyl-carrier protein] | cytosol | 4.2.1.59 | - | -
EAR180x: enoyl-[acyl-carrier-protein] reductase (NADH) (n-C18:0) | proton + Nicotinamide adenine dinucleotide - reduced + trans-octadec-2-enoyl-[acyl-carrier protein] => Nicotinamide adenine dinucleotide + Octadecanoyl-ACP (n-C18:0ACP) | cytosol | 1.3.1.9 | - | -